O-Antigen nucleotide sugar biosynthesis - Sphingomonas sp. FARSPH
KEGG pathway sphf00541
Organism: Sphingomonas sp. FARSPH (Prokaryotes > Bacteria > Alphaproteobacteria > Sphingomonas)
Derived from the reference map by orthology, which does not show that the pathway is active here.
Class: Metabolism > Glycan biosynthesis and metabolism

dTDP-L-Rha biosynthesis, Glc-1P => dTDP-L-Rha (module M00793, complete in this genome):
1) D-Glucose 1-phosphate => dTDP-glucose. dTTP + D-Glucose 1-phosphate <=> Diphosphate + dTDP-glucose (R02328, EC 2.7.7.24). Catalysed by glucose-1-phosphate thymidylyltransferase: rfbA (DM480_17165).
2) dTDP-glucose => dTDP-4-oxo-6-deoxy-D-glucose. dTDP-glucose <=> dTDP-4-oxo-6-deoxy-D-glucose + H2O (R06513, EC 4.2.1.46). Catalysed by dTDP-glucose 4,6-dehydratase: rfbB (DM480_17495).
3) dTDP-4-oxo-6-deoxy-D-glucose <=> dTDP-4-dehydro-beta-L-rhamnose (R06514, EC 5.1.3.13). Catalysed by dTDP-4-dehydrorhamnose 3,5-epimerase: rfbC (DM480_17490).
4) dTDP-4-dehydro-beta-L-rhamnose => dTDP-L-rhamnose. dTDP-L-rhamnose + NADP+ <=> dTDP-4-dehydro-beta-L-rhamnose + NADPH + H+ (R02777, EC 1.1.1.133). Catalysed by dTDP-4-dehydrorhamnose reductase: rfbD (DM480_17160).

GDP-L-Fuc biosynthesis, GDP-Man => GDP-L-Fuc (module M01016, complete in this genome):
1) GDP-mannose => GDP-4-dehydro-6-deoxy-D-mannose. GDP-mannose <=> GDP-4-dehydro-6-deoxy-D-mannose + H2O (R00888, EC 4.2.1.47). Catalysed by GDPmannose 4,6-dehydratase: gmd (DM480_17350).
2) GDP-4-dehydro-6-deoxy-D-mannose => GDP-L-fucose. GDP-L-fucose + NADP+ <=> GDP-4-dehydro-6-deoxy-D-mannose + NADPH + H+ (R05692, EC 1.1.1.271). Catalysed by GDP-L-fucose synthase: DM480_17355.

UDP-ManNAcA biosynthesis, UDP-GlcNAc => UDP-ManNAcA (module M01014, complete in this genome):
1) UDP-N-acetyl-alpha-D-glucosamine <=> UDP-N-acetyl-D-mannosamine (R00420, EC 5.1.3.14). Catalysed by UDP-N-acetylglucosamine 2-epimerase (non-hydrolysing): DM480_01600.
2) UDP-N-acetyl-D-mannosamine => UDP-N-acetyl-D-mannosaminouronate. UDP-N-acetyl-D-mannosamine + 2 NAD+ + H2O <=> UDP-N-acetyl-D-mannosaminouronate + 2 NADH + 2 H+ (R03317, EC 1.1.1.336). Catalysed by UDP-N-acetyl-D-mannosaminuronic acid dehydrogenase: DM480_01605.

Further reactions:
- UDP-glucose => UDP-glucuronate. UDP-glucose + H2O + 2 NAD+ <=> UDP-glucuronate + 2 NADH + 2 H+ (R00286, EC 1.1.1.22). Catalysed by UDPglucose 6-dehydrogenase: DM480_08155.
- D-Glucose 1-phosphate <=> CDP-glucose. CTP + D-Glucose 1-phosphate <=> Diphosphate + CDP-glucose (R00956, EC 2.7.7.33). Catalysed by glucose-1-phosphate cytidylyltransferase: DM480_17250.
- D-Mannose 1-phosphate <=> GDP-mannose. GTP + D-Mannose 1-phosphate <=> Diphosphate + GDP-mannose (R00885, EC 2.7.7.13). Catalysed by mannose-1-phosphate guanylyltransferase: DM480_03880.
- D-Glucose 1-phosphate <=> UDP-glucose. UTP + D-Glucose 1-phosphate <=> Diphosphate + UDP-glucose (R00289, EC 2.7.7.9). Catalysed by UTP--glucose-1-phosphate uridylyltransferase: galU (DM480_01595).
- N-Acetyl-alpha-D-glucosamine 1-phosphate => UDP-N-acetyl-alpha-D-glucosamine. UTP + N-Acetyl-alpha-D-glucosamine 1-phosphate <=> Diphosphate + UDP-N-acetyl-alpha-D-glucosamine (R00416, EC 2.7.7.23). Catalysed by bifunctional UDP-N-acetylglucosamine pyrophosphorylase / glucosamine-1-phosphate N-acetyltransferase: glmU (DM480_11860).

Modules complete in this genome:
- dTDP-L-Rha biosynthesis, Glc-1P => dTDP-L-Rha (M00793)
- GDP-L-Fuc biosynthesis, GDP-Man => GDP-L-Fuc (M01016)
- UDP-ManNAcA biosynthesis, UDP-GlcNAc => UDP-ManNAcA (M01014)
